Tyrosine metabolism in Gardnerella vaginalis
Subsystem of 2702.519 (emmamglass/bacterialvaginosis_interactions), a genome-scale metabolic model of Gardnerella vaginalis. It holds 5 reactions and 5 genes.
The model file names no subsystems; reactions are grouped by the subsystem or pathway that their identifiers have in BiGG, VMH, KEGG or MetaCyc, so a group may be only a fragment of its pathway.
Gene identifiers with a prefix, such as aad:TC41_0457, appear to be sequence matches in KEGG and can belong to other species.

reaction | equation | compartment | EC | gene rule | PMID
5-Oxopent-3-ene-1,2,5-tricarboxylate carboxy-lyase | 5-Carboxy-2-oxohept-3-enedioate + H+ -> CO2 + 2-Hydroxyhepta-2,4-dienedioate | cytosol | 4.1.1.68 | aad:TC41_0457 | -
rxn02885 | 2-Oxohept-3-enedioate <-> 2-Hydroxyhepta-2,4-dienedioate | cytosol | 5.3.2.M1, 5.3.3.- | aad:TC41_0457 | -
3,4-Dihydroxyphenylglycolaldehyde Reductase | 3,4-Dihydroxymandelaldehyde + NADH + H+ <-> 3,4-Dihydroxyphenylethyleneglycol + NAD | cytosol | 1.1.1.1 | gvg:HMPREF0421_20841 or gvh:HMPREF9231_0240 | -
3-(4-Hydroxyphenyl)pyruvate keto-enol-isomerase | p-hydroxyphenylpyruvate -> 4-Hydroxy-enol-phenylpyruvate | cytosol | 5.3.2.1 | nop:Nos7524_1812 | -
3,4-Dihydroxy-L-Phenylalanine:Oxygen 4,5-Oxidoreductase (Recyclizing) | L-Dopa + O2 -> 4-(L-Alanin-3-yl)-2-hydroxy-cis,cis-muconate 6-semialdehyde + H+ | cytosol | 1.13.11.-, 1.13.11.29 | mtv:RVBD_0781 | -